Cardiolipin Biosynthesis CL(18:0/20:4(5Z,8Z,11Z,14Z)/18:1(11Z)/18:0) (SMP0078449, PW079465)

Organism: Bos taurus
Category: Metabolic

Summary:
Cardiolipin (CL) is an important component of the inner mitochondrial membrane where it constitutes about 20% of the total lipid composition. It is essential for the optimal function of numerous enzymes that are involved in mitochondrial energy metabolism. (Wikipedia) Cardiolipin biosynthesis occurs mainly in the mitochondria, but there also exists an alternative synthesis route for CDP-diacylglycerol that takes place in the endoplasmic reticulum. This second route may supplement this pathway. All membrane-localized enzymes are coloured dark green in the image. First, dihydroxyacetone phosphate (or glycerone phosphate) from glycolysis is used by the cytosolic enzyme glycerol-3-phosphate dehydrogenase [NAD(+)] to synthesize sn-glycerol 3-phosphate. Second, the mitochondrial outer membrane enzyme glycerol-3-phosphate acyltransferase esterifies an acyl-group to the sn-1 position of sn-glycerol 3-phosphate to form 1-acyl-sn-glycerol 3-phosphate (lysophosphatidic acid or LPA). Third, the enzyme 1-acyl-sn-glycerol-3-phosphate acyltransferase converts LPA into phosphatidic acid (PA or 1,2-diacyl-sn-glycerol 3-phosphate) by esterifying an acyl-group to the sn-2 position of the glycerol backbone. PA is then transferred to the inner mitochondrial membrane to continue cardiolipin synthesis. Fourth, magnesium-dependent phosphatidate cytidylyltransferase catalyzes the conversion of PA into CDP-diacylglycerol. Fifth, CDP-diacylglycerol--glycerol-3-phosphate 3-phosphatidyltransferase synthesizes phosphatidylglycerophosphate (PGP). Sixth, phosphatidylglycerophosphatase and protein-tyrosine phosphatase dephosphorylates PGP to form phosphatidylglycerol (PG). Last, cardiolipin synthase catalyzes the synthesis of cardiolipin by transferring a phosphatidyl group from a second CDP-diacylglycerol to PG. It requires a divalent metal cation cofactor.

Steps:
1. NADH + Dihydroxyacetone phosphate + Hydrogen Ion => NAD + Glycerol 3-phosphate; catalysed by Glycerol-3-phosphate dehydrogenase [NAD(+)], cytoplasmic (GPD1)
2. Stearoyl-CoA + Glycerol 3-phosphate => Coenzyme A + LPA(18:0/0:0); catalysed by Dihydroxyacetone phosphate acyltransferase (GNPAT)
3. LPA(18:0/0:0) + Arachidonyl-CoA => Coenzyme A + PA(18:0/20:4(5Z,8Z,11Z,14Z)); catalysed by 1-acyl-sn-glycerol-3-phosphate acyltransferase delta (AGPAT4)
4. Transport: PA(18:0/20:4(5Z,8Z,11Z,14Z)) [Mitochondrial Outer Membrane] => PA(18:0/20:4(5Z,8Z,11Z,14Z)) [Mitochondrial Inner Membrane]
5. Cytidine triphosphate + PA(18:0/20:4(5Z,8Z,11Z,14Z)) => CDP-DG(18:0/20:4(5Z,8Z,11Z,14Z)) + Pyrophosphate; catalysed by Phosphatidate cytidylyltransferase 2 (CDS2); EC 2.7.7.41
6. CDP-DG(18:0/20:4(5Z,8Z,11Z,14Z)) + Glycerol 3-phosphate => PGP(18:0/20:4(5Z,8Z,11Z,14Z)) + Cytidine monophosphate; catalysed by CDP-diacylglycerol--glycerol-3-phosphate 3-phosphatidyltransferase, mitochondrial (PGS1); EC 2.7.8.5
7. PGP(18:0/20:4(5Z,8Z,11Z,14Z)) + Water => PG(18:0/20:4(5Z,8Z,11Z,14Z)) + Phosphate; catalysed by Protein tyrosine phosphatase, mitochondrial 1 (PTPMT1)
8. CDP-DG(18:1(11Z)/18:0) + PG(18:0/20:4(5Z,8Z,11Z,14Z)) => Cytidine monophosphate + CL(18:0/20:4(5Z,8Z,11Z,14Z)/18:1(11Z)/18:0); catalysed by CRLS1 protein (CRLS1)

Linked pathways:
Glycolysis via Dihydroxyacetone phosphate

Proteins:
Glycerol-3-phosphate dehydrogenase [NAD(+)], cytoplasmic (GPD1, Q5EA88); Phosphatidate cytidylyltransferase 2 (CDS2, A0JNC1); Dihydroxyacetone phosphate acyltransferase (GNPAT, A4IF87); CDP-diacylglycerol--glycerol-3-phosphate 3-phosphatidyltransferase, mitochondrial (PGS1, Q2KJ28); CRLS1 protein (CRLS1, A5PJS7); Protein tyrosine phosphatase, mitochondrial 1 (PTPMT1, Q2NKZ7); 1-acyl-sn-glycerol-3-phosphate acyltransferase delta (AGPAT4, Q5E9R2)

Metabolites:
Arachidonyl-CoA; CDP-DG(18:0/20:4(5Z,8Z,11Z,14Z)); CDP-DG(18:1(11Z)/18:0); CL(18:0/20:4(5Z,8Z,11Z,14Z)/18:1(11Z)/18:0); Coenzyme A; Cytidine monophosphate; Cytidine triphosphate; Dihydroxyacetone phosphate; Glycerol 3-phosphate; Hydrogen Ion; LPA(18:0/0:0); NAD; NADH; PA(18:0/20:4(5Z,8Z,11Z,14Z)); PG(18:0/20:4(5Z,8Z,11Z,14Z)); PGP(18:0/20:4(5Z,8Z,11Z,14Z)); Phosphate; Pyrophosphate; Stearoyl-CoA; Water